A KEGG organism pathway
Organism: Sulfitobacter sp. JL08 (Prokaryotes > Bacteria > Alphaproteobacteria > Sulfitobacter)
Genes are placed on KEGG's reference pathway by orthology. The organism may not use every step.

[Reaction sequence 1 (genes listed for only part of it)]
(1) Pyruvate => (R)-2-Methylmalate. Reaction R07399. No gene is listed for this step.
(2) (R)-2-Methylmalate <=> 2-Methylmaleate. (R)-2-Methylmalate <=> 2-Methylmaleate + H2O (R03896, EC 4.2.1.35). Catalysed by 3-isopropylmalate/(R)-2-methylmalate dehydratase large subunit: leuC (C1J05_00320); 3-isopropylmalate/(R)-2-methylmalate dehydratase small subunit: leuD (C1J05_00310).
(3) 2-Methylmaleate <=> D-erythro-3-Methylmalate. 2-Methylmaleate + H2O <=> D-erythro-3-Methylmalate (R03898, EC 4.2.1.35). Catalysed by 3-isopropylmalate/(R)-2-methylmalate dehydratase large subunit: leuC; 3-isopropylmalate/(R)-2-methylmalate dehydratase small subunit: leuD.
(4) D-erythro-3-Methylmalate <=> 2-Oxobutanoate. 2-Oxobutanoate + CO2 + NADH + H+ <=> D-erythro-3-Methylmalate + NAD+ (R00994, EC 1.1.1.85). Catalysed by 3-isopropylmalate dehydrogenase: leuB (C1J05_00295), C1J05_01775.

[Further reactions]
  Pyruvate => (S)-2-Acetolactate. (S)-2-Acetolactate + CO2 <=> 2 Pyruvate (R00226, EC 2.2.1.6). Catalysed by acetolactate synthase I/II/III large subunit: C1J05_12710, C1J05_16135, C1J05_16165, C1J05_12230; acetolactate synthase I/III small subunit: C1J05_12715.
  Propanoyl-CoA + Glyoxylate <=> L-erythro-3-Methylmalyl-CoA (R00934, EC 4.1.3.24). Catalysed by malyl-CoA/(S)-citramalyl-CoA lyase: C1J05_00980.
  L-erythro-3-Methylmalyl-CoA <=> 2-Methylfumaryl-CoA. L-erythro-3-Methylmalyl-CoA <=> 2-Methylfumaryl-CoA + H2O (R05076, EC 4.2.1.148). Catalysed by 2-methylfumaryl-CoA hydratase: C1J05_18095.
  Itaconate <=> Itaconyl-CoA. ATP + Itaconate + CoA <=> ADP + Orthophosphate + Itaconyl-CoA (R02404, EC 6.2.1.5). Catalysed by succinyl-CoA synthetase alpha subunit: C1J05_18135; succinyl-CoA synthetase beta subunit: C1J05_18130.
  (3S)-Citramalyl-CoA <=> Pyruvate. (3S)-Citramalyl-CoA <=> Acetyl-CoA + Pyruvate (R00237, EC 4.1.3.25). Catalysed by malyl-CoA/(S)-citramalyl-CoA lyase: C1J05_00980.

The pathway described above: C5-Branched dibasic acid metabolism - Sulfitobacter sp. JL08
KEGG pathway suli00660
Class: Metabolism > Carbohydrate metabolism
